Generated from BioCyc Pathway/Genome Database (bernardnguyen/RetSynth): eudesmol biosynthesis
Organism: an organism or community that the file does not name
3 reactions and 1 gene.

1. (2E,6E)-farnesyl-diphosphate diphosphate-lyase (alpha-eudesmol-forming), EC 4.2.3.85
   (2E,6E)-farnesyl diphosphate + H2O => alpha-eudesmol + diphosphate  (CCO-CYTOSOL)
   Genes: G-11360

2. (2E,6E)-farnesyl-diphosphate diphosphate-lyase (10-epi-gamma-eudesmol-forming), EC 4.2.3.84
   (2E,6E)-farnesyl diphosphate + H2O => diphosphate + 10-epi-gamma-eudesmol  (CCO-CYTOSOL)
   Genes: G-11360

3. (2E,6E)-farnesyl-diphosphate diphosphate-lyase (beta-eudesmol-forming), EC 4.2.3.68
   (2E,6E)-farnesyl diphosphate + H2O => beta-eudesmol + diphosphate  (CCO-CYTOSOL)
   Genes: G-11360